Transport, Outer Membrane Porin in Escherichia coli str. K-12 substr. MG1655 (part 1 of 3)
Subsystem of E_coli_iJO1366_cytosolic_SCC (ankueken/SCC), a genome-scale metabolic model of Escherichia coli str. K-12 substr. MG1655. It holds 507 reactions and 7 genes.

1. N-acetylmuramate transport via diffusion (extracellular to periplasm)
   N-Acetylmuramate [extracellular space] => N-Acetylmuramate [periplasm]
   Genes: phoE [b0241] or ompF [b0929] or ompN [b1377] or ompC [b2215]

2. AMP transport via diffusion (extracellular to periplasm)
   AMP [extracellular space] => AMP [periplasm]
   Genes: ompC [b2215] or ompF [b0929] or ompN [b1377] or phoE [b0241]

3. AMP transport via diffusion (extracellular to periplasm)
   AMP [periplasm] => AMP [extracellular space]
   Genes: ompC [b2215] or ompF [b0929] or ompN [b1377] or phoE [b0241]

4. CMP transport via diffusion (extracellular to periplasm)
   CMP [extracellular space] => CMP [periplasm]
   Genes: phoE [b0241] or ompF [b0929] or ompN [b1377] or ompC [b2215]

5. CMP transport via diffusion (extracellular to periplasm)
   CMP [periplasm] => CMP [extracellular space]
   Genes: phoE [b0241] or ompF [b0929] or ompN [b1377] or ompC [b2215]

6. CO2 transport via diffusion (extracellular to periplasm)
   CO2 [extracellular space] => CO2 [periplasm]
   Genes: phoE [b0241] or ompF [b0929] or ompN [b1377] or ompC [b2215]

7. CO2 transport via diffusion (extracellular to periplasm)
   CO2 [periplasm] => CO2 [extracellular space]
   Genes: phoE [b0241] or ompF [b0929] or ompN [b1377] or ompC [b2215]

8. GDP transport via diffusion (extracellular to periplasm)
   GDP [extracellular space] => GDP [periplasm]
   Genes: ompN [b1377] or ompC [b2215] or ompF [b0929] or phoE [b0241]

9. GDP transport via diffusion (extracellular to periplasm)
   GDP [periplasm] => GDP [extracellular space]
   Genes: ompN [b1377] or ompC [b2215] or ompF [b0929] or phoE [b0241]

10. GTP transport via diffusion (extracellular to periplasm)
   GTP [extracellular space] => GTP [periplasm]
   Genes: phoE [b0241] or ompF [b0929] or ompN [b1377] or ompC [b2215]

11. GTP transport via diffusion (extracellular to periplasm)
   GTP [periplasm] => GTP [extracellular space]
   Genes: phoE [b0241] or ompF [b0929] or ompN [b1377] or ompC [b2215]

12. hydrogen peroxide transport via diffusion (external)
   Hydrogen peroxide [extracellular space] => Hydrogen peroxide [periplasm]
   Genes: phoE [b0241] or ompF [b0929] or ompN [b1377] or ompC [b2215]

13. hydrogen peroxide transport via diffusion (external)
   Hydrogen peroxide [periplasm] => Hydrogen peroxide [extracellular space]
   Genes: phoE [b0241] or ompF [b0929] or ompN [b1377] or ompC [b2215]

14. H2O transport via diffusion (extracellular to periplasm)
   H2O [extracellular space] => H2O [periplasm]
   Genes: ompA [b0957] or ompL [b3875] or ompC [b2215] or phoE [b0241] or ompG [b1319] or ompN [b1377] or ompF [b0929] (can also be spontaneous)

15. H2O transport via diffusion (extracellular to periplasm)
   H2O [periplasm] => H2O [extracellular space]
   Genes: ompA [b0957] or ompL [b3875] or ompC [b2215] or phoE [b0241] or ompG [b1319] or ompN [b1377] or ompF [b0929] (can also be spontaneous)

16. proton transport via diffusion (extracellular to periplasm)
   H+ [extracellular space] => H+ [periplasm]
   Genes: ompF [b0929] or ompN [b1377] or ompC [b2215] or phoE [b0241]

17. proton transport via diffusion (extracellular to periplasm)
   H+ [periplasm] => H+ [extracellular space]
   Genes: ompF [b0929] or ompN [b1377] or ompC [b2215] or phoE [b0241]

18. ammonia transport via diffusion (extracellular to periplasm)
   Ammonium [extracellular space] => Ammonium [periplasm]
   Genes: phoE [b0241] or ompF [b0929] or ompN [b1377] or ompC [b2215]

19. ammonia transport via diffusion (extracellular to periplasm)
   Ammonium [periplasm] => Ammonium [extracellular space]
   Genes: phoE [b0241] or ompF [b0929] or ompN [b1377] or ompC [b2215]

20. oxygen transport via diffusion (extracellular to periplasm)
   O2 [extracellular space] => O2 [periplasm]
   Genes: phoE [b0241] or ompF [b0929] or ompN [b1377] or ompC [b2215]

21. oxygen transport via diffusion (extracellular to periplasm)
   O2 [periplasm] => O2 [extracellular space]
   Genes: phoE [b0241] or ompF [b0929] or ompN [b1377] or ompC [b2215]

22. phosphate transport via diffusion (extracellular to periplasm)
   Phosphate [extracellular space] => Phosphate [periplasm]
   Genes: phoE [b0241] or ompF [b0929] or ompN [b1377] or ompC [b2215]

23. phosphate transport via diffusion (extracellular to periplasm)
   Phosphate [periplasm] => Phosphate [extracellular space]
   Genes: phoE [b0241] or ompF [b0929] or ompN [b1377] or ompC [b2215]

24. (R)-Propane-1,2-diol transport via diffusion (extracellular to periplasm)
   (R)-Propane-1,2-diol [extracellular space] => (R)-Propane-1,2-diol [periplasm]
   Genes: phoE [b0241] or ompF [b0929] or ompN [b1377] or ompC [b2215]

25. (R)-Propane-1,2-diol transport via diffusion (extracellular to periplasm)
   (R)-Propane-1,2-diol [periplasm] => (R)-Propane-1,2-diol [extracellular space]
   Genes: phoE [b0241] or ompF [b0929] or ompN [b1377] or ompC [b2215]

26. (S)-Propane-1,2-diol transport via diffusion (extracellular to periplasm)
   (S)-Propane-1,2-diol [extracellular space] => (S)-Propane-1,2-diol [periplasm]
   Genes: phoE [b0241] or ompF [b0929] or ompN [b1377] or ompC [b2215]

27. (S)-Propane-1,2-diol transport via diffusion (extracellular to periplasm)
   (S)-Propane-1,2-diol [periplasm] => (S)-Propane-1,2-diol [extracellular space]
   Genes: phoE [b0241] or ompF [b0929] or ompN [b1377] or ompC [b2215]

28. 23cAMP transport via diffusion (extracellular to periplasm)
   2',3'-Cyclic AMP [extracellular space] => 2',3'-Cyclic AMP [periplasm]
   Genes: phoE [b0241] or ompF [b0929] or ompN [b1377] or ompC [b2215]

29. 23cAMP transport via diffusion (extracellular to periplasm)
   2',3'-Cyclic AMP [periplasm] => 2',3'-Cyclic AMP [extracellular space]
   Genes: phoE [b0241] or ompF [b0929] or ompN [b1377] or ompC [b2215]

30. 23cCMP transport via diffusion (extracellular to periplasm)
   2',3'-Cyclic CMP [extracellular space] => 2',3'-Cyclic CMP [periplasm]
   Genes: phoE [b0241] or ompF [b0929] or ompN [b1377] or ompC [b2215]

31. 23cCMP transport via diffusion (extracellular to periplasm)
   2',3'-Cyclic CMP [periplasm] => 2',3'-Cyclic CMP [extracellular space]
   Genes: phoE [b0241] or ompF [b0929] or ompN [b1377] or ompC [b2215]

32. 23cGMP transport via diffusion (extracellular to periplasm)
   2',3'-Cyclic GMP [extracellular space] => 2',3'-Cyclic GMP [periplasm]
   Genes: phoE [b0241] or ompF [b0929] or ompN [b1377] or ompC [b2215]

33. 23cGMP transport via diffusion (extracellular to periplasm)
   2',3'-Cyclic GMP [periplasm] => 2',3'-Cyclic GMP [extracellular space]
   Genes: phoE [b0241] or ompF [b0929] or ompN [b1377] or ompC [b2215]

34. 23cUMP transport via diffusion (extracellular to periplasm)
   2',3'-Cyclic UMP [extracellular space] => 2',3'-Cyclic UMP [periplasm]
   Genes: phoE [b0241] or ompF [b0929] or ompN [b1377] or ompC [b2215]

35. 23cUMP transport via diffusion (extracellular to periplasm)
   2',3'-Cyclic UMP [periplasm] => 2',3'-Cyclic UMP [extracellular space]
   Genes: phoE [b0241] or ompF [b0929] or ompN [b1377] or ompC [b2215]

36. 2,3-diaminopropionate transport via diffusion
   2,3-diaminopropionate [extracellular space] => 2,3-diaminopropionate [periplasm]
   Genes: phoE [b0241] or ompF [b0929] or ompN [b1377] or ompC [b2215]

37. 2,3-diaminopropionate transport via diffusion
   2,3-diaminopropionate [periplasm] => 2,3-diaminopropionate [extracellular space]
   Genes: phoE [b0241] or ompF [b0929] or ompN [b1377] or ompC [b2215]

38. meso-2,6-Diaminoheptanedioate transport via diffusion (extracellular to periplasm)
   meso-2,6-Diaminoheptanedioate [extracellular space] => meso-2,6-Diaminoheptanedioate [periplasm]
   Genes: phoE [b0241] or ompF [b0929] or ompN [b1377] or ompC [b2215]

39. meso-2,6-Diaminoheptanedioate transport via diffusion (extracellular to periplasm)
   meso-2,6-Diaminoheptanedioate [periplasm] => meso-2,6-Diaminoheptanedioate [extracellular space]
   Genes: phoE [b0241] or ompF [b0929] or ompN [b1377] or ompC [b2215]

40. dihydroxyphenylacetaldehyde transport via diffusion (extracellular to periplasm)
   3,4-Dihydroxyphenylacetaldehyde [extracellular space] => 3,4-Dihydroxyphenylacetaldehyde [periplasm]
   Genes: phoE [b0241] or ompF [b0929] or ompN [b1377] or ompC [b2215]

41. dihydroxyphenylacetaldehyde transport via diffusion (extracellular to periplasm)
   3,4-Dihydroxyphenylacetaldehyde [periplasm] => 3,4-Dihydroxyphenylacetaldehyde [extracellular space]
   Genes: phoE [b0241] or ompF [b0929] or ompN [b1377] or ompC [b2215]

42. 3AMP transport via diffusion (extracellular to periplasm)
   3'-AMP [extracellular space] => 3'-AMP [periplasm]
   Genes: phoE [b0241] or ompF [b0929] or ompN [b1377] or ompC [b2215]

43. 3AMP transport via diffusion (extracellular to periplasm)
   3'-AMP [periplasm] => 3'-AMP [extracellular space]
   Genes: phoE [b0241] or ompF [b0929] or ompN [b1377] or ompC [b2215]

44. 3CMP transport via diffusion (extracellular to periplasm)
   3'-cmp [extracellular space] => 3'-cmp [periplasm]
   Genes: phoE [b0241] or ompF [b0929] or ompN [b1377] or ompC [b2215]

45. 3CMP transport via diffusion (extracellular to periplasm)
   3'-cmp [periplasm] => 3'-cmp [extracellular space]
   Genes: phoE [b0241] or ompF [b0929] or ompN [b1377] or ompC [b2215]

46. 3GMP transport via diffusion (extracellular to periplasm)
   3'-GMP [extracellular space] => 3'-GMP [periplasm]
   Genes: ompF [b0929] or ompN [b1377] or ompC [b2215] or phoE [b0241]

47. 3GMP transport via diffusion (extracellular to periplasm)
   3'-GMP [periplasm] => 3'-GMP [extracellular space]
   Genes: ompF [b0929] or ompN [b1377] or ompC [b2215] or phoE [b0241]

48. 3-hydroxypropionate transport via diffusion (extracellular to periplasm)
   3-Hydroxypropanoate [extracellular space] => 3-Hydroxypropanoate [periplasm]
   Genes: ompN [b1377] or ompF [b0929] or ompC [b2215] or phoE [b0241]

49. 3-hydroxypropionate transport via diffusion (extracellular to periplasm)
   3-Hydroxypropanoate [periplasm] => 3-Hydroxypropanoate [extracellular space]
   Genes: ompN [b1377] or ompF [b0929] or ompC [b2215] or phoE [b0241]

50. LalaDgluMdap (tripeptide) transport via diffusion (extracellular to periplasm)
   L-alanine-D-glutamate-meso-2,6-diaminoheptanedioate [extracellular space] => L-alanine-D-glutamate-meso-2,6-diaminoheptanedioate [periplasm]
   Genes: phoE [b0241] or ompF [b0929] or ompN [b1377] or ompC [b2215]

51. LalaDgluMdap (tripeptide) transport via diffusion (extracellular to periplasm)
   L-alanine-D-glutamate-meso-2,6-diaminoheptanedioate [periplasm] => L-alanine-D-glutamate-meso-2,6-diaminoheptanedioate [extracellular space]
   Genes: phoE [b0241] or ompF [b0929] or ompN [b1377] or ompC [b2215]

52. 3UMP transport via diffusion (extracellular to periplasm)
   3'-UMP [extracellular space] => 3'-UMP [periplasm]
   Genes: phoE [b0241] or ompF [b0929] or ompN [b1377] or ompC [b2215]

53. 3UMP transport via diffusion (extracellular to periplasm)
   3'-UMP [periplasm] => 3'-UMP [extracellular space]
   Genes: phoE [b0241] or ompF [b0929] or ompN [b1377] or ompC [b2215]

54. 4-hydroxyphenylacetaldehyde transport via diffusion (extracellular to periplasm)
   4-Hydroxyphenylacetaldehyde [extracellular space] => 4-Hydroxyphenylacetaldehyde [periplasm]
   Genes: phoE [b0241] or ompF [b0929] or ompN [b1377] or ompC [b2215]

55. 4-hydroxyphenylacetaldehyde transport via diffusion (extracellular to periplasm)
   4-Hydroxyphenylacetaldehyde [periplasm] => 4-Hydroxyphenylacetaldehyde [extracellular space]
   Genes: phoE [b0241] or ompF [b0929] or ompN [b1377] or ompC [b2215]

56. LalaDgluMdapDala (pentapeptide) transport via diffusion (extracellular to periplasm)
   L-alanine-D-glutamate-meso-2,6-diaminoheptanedioate-D-alanine [extracellular space] => L-alanine-D-glutamate-meso-2,6-diaminoheptanedioate-D-alanine [periplasm]
   Genes: phoE [b0241] or ompF [b0929] or ompN [b1377] or ompC [b2215]

57. LalaDgluMdapDala (pentapeptide) transport via diffusion (extracellular to periplasm)
   L-alanine-D-glutamate-meso-2,6-diaminoheptanedioate-D-alanine [periplasm] => L-alanine-D-glutamate-meso-2,6-diaminoheptanedioate-D-alanine [extracellular space]
   Genes: phoE [b0241] or ompF [b0929] or ompN [b1377] or ompC [b2215]

58. 5-Dehydro-D-gluconate transport via diffusion (extracellular to periplasm)
   5-Dehydro-D-gluconate [extracellular space] => 5-Dehydro-D-gluconate [periplasm]
   Genes: phoE [b0241] or ompF [b0929] or ompC [b2215] or ompN [b1377]

59. 5-Dehydro-D-gluconate transport via diffusion (extracellular to periplasm)
   5-Dehydro-D-gluconate [periplasm] => 5-Dehydro-D-gluconate [extracellular space]
   Genes: phoE [b0241] or ompF [b0929] or ompC [b2215] or ompN [b1377]

60. 5-Methylthio-D-ribose transport via proton diffusion (extracellular to periplasm)
   5-Methylthio-D-ribose [extracellular space] => 5-Methylthio-D-ribose [periplasm]
   Genes: ompN [b1377] or ompF [b0929] or ompC [b2215] or phoE [b0241]

61. 5-Methylthio-D-ribose transport via proton diffusion (extracellular to periplasm)
   5-Methylthio-D-ribose [periplasm] => 5-Methylthio-D-ribose [extracellular space]
   Genes: ompN [b1377] or ompF [b0929] or ompC [b2215] or phoE [b0241]

62. 4-aminobutyrate transport via diffusion (extracellular to periplasm)
   4-Aminobutanoate [extracellular space] => 4-Aminobutanoate [periplasm]
   Genes: phoE [b0241] or ompF [b0929] or ompN [b1377] or ompC [b2215]

63. 4-aminobutyrate transport via diffusion (extracellular to periplasm)
   4-Aminobutanoate [periplasm] => 4-Aminobutanoate [extracellular space]
   Genes: phoE [b0241] or ompF [b0929] or ompN [b1377] or ompC [b2215]

64. acetoacetate transport via diffusion (extracellular to periplasm)
   Acetoacetate [extracellular space] => Acetoacetate [periplasm]
   Genes: phoE [b0241] or ompF [b0929] or ompN [b1377] or ompC [b2215]

65. acetoacetate transport via diffusion (extracellular to periplasm)
   Acetoacetate [periplasm] => Acetoacetate [extracellular space]
   Genes: phoE [b0241] or ompF [b0929] or ompN [b1377] or ompC [b2215]

66. acetaldehyde transport via diffusion (extracellular to periplasm)
   Acetaldehyde [extracellular space] => Acetaldehyde [periplasm]
   Genes: phoE [b0241] or ompF [b0929] or ompN [b1377] or ompC [b2215]

67. acetaldehyde transport via diffusion (extracellular to periplasm)
   Acetaldehyde [periplasm] => Acetaldehyde [extracellular space]
   Genes: phoE [b0241] or ompF [b0929] or ompN [b1377] or ompC [b2215]

68. N-acetyl-D-galactosamine 1-phosphate transport via diffusion (extracellular to periplasm)
   N-Acetyl-D-galactosamine 1-phosphate [extracellular space] => N-Acetyl-D-galactosamine 1-phosphate [periplasm]
   Genes: phoE [b0241] or ompF [b0929] or ompN [b1377] or ompC [b2215]

69. N-acetyl-D-galactosamine 1-phosphate transport via diffusion (extracellular to periplasm)
   N-Acetyl-D-galactosamine 1-phosphate [periplasm] => N-Acetyl-D-galactosamine 1-phosphate [extracellular space]
   Genes: phoE [b0241] or ompF [b0929] or ompN [b1377] or ompC [b2215]

70. N-acetyl-D-galactosamine transport via diffusion (extracellular to periplasm)
   N-Acetyl-D-galactosamine [extracellular space] => N-Acetyl-D-galactosamine [periplasm]
   Genes: phoE [b0241] or ompF [b0929] or ompN [b1377] or ompC [b2215]

71. N-acetyl-D-galactosamine transport via diffusion (extracellular to periplasm)
   N-Acetyl-D-galactosamine [periplasm] => N-Acetyl-D-galactosamine [extracellular space]
   Genes: phoE [b0241] or ompF [b0929] or ompN [b1377] or ompC [b2215]

72. N-acetyl-D-glucosamine 1-phosphate transport via diffusion (extracellular to periplasm)
   N-Acetyl-D-glucosamine 1-phosphate [extracellular space] => N-Acetyl-D-glucosamine 1-phosphate [periplasm]
   Genes: phoE [b0241] or ompF [b0929] or ompN [b1377] or ompC [b2215]

73. N-acetyl-D-glucosamine 1-phosphate transport via diffusion (extracellular to periplasm)
   N-Acetyl-D-glucosamine 1-phosphate [periplasm] => N-Acetyl-D-glucosamine 1-phosphate [extracellular space]
   Genes: phoE [b0241] or ompF [b0929] or ompN [b1377] or ompC [b2215]

74. N-Acetyl-D-glucosamine transport via diffusion (extracellular to periplasm)
   N-Acetyl-D-glucosamine [extracellular space] => N-Acetyl-D-glucosamine [periplasm]
   Genes: phoE [b0241] or ompF [b0929] or ompN [b1377] or ompC [b2215]

75. N-Acetyl-D-glucosamine transport via diffusion (extracellular to periplasm)
   N-Acetyl-D-glucosamine [periplasm] => N-Acetyl-D-glucosamine [extracellular space]
   Genes: phoE [b0241] or ompF [b0929] or ompN [b1377] or ompC [b2215]

76. N-acetyl-D-mannosamine transport via diffusion (extracellular to periplasm)
   N-Acetyl-D-mannosamine [extracellular space] => N-Acetyl-D-mannosamine [periplasm]
   Genes: phoE [b0241] or ompF [b0929] or ompN [b1377] or ompC [b2215]

77. N-acetyl-D-mannosamine transport via diffusion (extracellular to periplasm)
   N-Acetyl-D-mannosamine [periplasm] => N-Acetyl-D-mannosamine [extracellular space]
   Genes: phoE [b0241] or ompF [b0929] or ompN [b1377] or ompC [b2215]

78. O-Acetyl-L-serine transport via diffusion (extracellular to periplasm)
   O-Acetyl-L-serine [extracellular space] => O-Acetyl-L-serine [periplasm]
   Genes: ompN [b1377] or ompC [b2215] or phoE [b0241] or ompF [b0929]

79. O-Acetyl-L-serine transport via diffusion (extracellular to periplasm)
   O-Acetyl-L-serine [periplasm] => O-Acetyl-L-serine [extracellular space]
   Genes: ompN [b1377] or ompC [b2215] or phoE [b0241] or ompF [b0929]

80. Acetate transport via diffusion (extracellular to periplasm)
   Acetate [extracellular space] => Acetate [periplasm]
   Genes: phoE [b0241] or ompF [b0929] or ompN [b1377] or ompC [b2215]

81. Acetate transport via diffusion (extracellular to periplasm)
   Acetate [periplasm] => Acetate [extracellular space]
   Genes: phoE [b0241] or ompF [b0929] or ompN [b1377] or ompC [b2215]

82. adenine transport via diffusion (extracellular to periplasm)
   Adenine [extracellular space] => Adenine [periplasm]
   Genes: phoE [b0241] or ompF [b0929] or ompN [b1377] or ompC [b2215]

83. adenine transport via diffusion (extracellular to periplasm)
   Adenine [periplasm] => Adenine [extracellular space]
   Genes: phoE [b0241] or ompF [b0929] or ompN [b1377] or ompC [b2215]

84. agmatine transport via diffusion (extracellular to periplasm)
   Agmatine [extracellular space] => Agmatine [periplasm]
   Genes: phoE [b0241] or ompF [b0929] or ompN [b1377] or ompC [b2215]

85. agmatine transport via diffusion (extracellular to periplasm)
   Agmatine [periplasm] => Agmatine [extracellular space]
   Genes: phoE [b0241] or ompF [b0929] or ompN [b1377] or ompC [b2215]

86. alpha-ketoglutarate transport via diffusion (extracellular to periplasm)
   2-Oxoglutarate [extracellular space] => 2-Oxoglutarate [periplasm]
   Genes: phoE [b0241] or ompF [b0929] or ompN [b1377] or ompC [b2215]

87. alpha-ketoglutarate transport via diffusion (extracellular to periplasm)
   2-Oxoglutarate [periplasm] => 2-Oxoglutarate [extracellular space]
   Genes: phoE [b0241] or ompF [b0929] or ompN [b1377] or ompC [b2215]

88. D-alanyl-D-alanine (DalaDala) transport via diffusion (extracellular to periplasm)
   D-Alanyl-D-alanine [extracellular space] => D-Alanyl-D-alanine [periplasm]
   Genes: phoE [b0241] or ompF [b0929] or ompN [b1377] or ompC [b2215]

89. D-alanyl-D-alanine (DalaDala) transport via diffusion (extracellular to periplasm)
   D-Alanyl-D-alanine [periplasm] => D-Alanyl-D-alanine [extracellular space]
   Genes: phoE [b0241] or ompF [b0929] or ompN [b1377] or ompC [b2215]

90. L-alanine transport via diffusion (extracellular to periplasm)
   L-Alanine [extracellular space] => L-Alanine [periplasm]
   Genes: phoE [b0241] or ompF [b0929] or ompN [b1377] or ompC [b2215]

91. L-alanine transport via diffusion (extracellular to periplasm)
   L-Alanine [periplasm] => L-Alanine [extracellular space]
   Genes: phoE [b0241] or ompF [b0929] or ompN [b1377] or ompC [b2215]

92. allantoin transport via diffusion (extracellular to periplasm)
   Allantoin [extracellular space] => Allantoin [periplasm]
   Genes: phoE [b0241] or ompF [b0929] or ompN [b1377] or ompC [b2215]

93. allantoin transport via diffusion (extracellular to periplasm)
   Allantoin [periplasm] => Allantoin [extracellular space]
   Genes: phoE [b0241] or ompF [b0929] or ompN [b1377] or ompC [b2215]

94. Allose transport via diffusion (extracellular to periplasm)
   D-Allose [extracellular space] => D-Allose [periplasm]
   Genes: phoE [b0241] or ompF [b0929] or ompN [b1377] or ompC [b2215]

95. Allose transport via diffusion (extracellular to periplasm)
   D-Allose [periplasm] => D-Allose [extracellular space]
   Genes: phoE [b0241] or ompF [b0929] or ompN [b1377] or ompC [b2215]

96. GlcNAc-anhMurNAc transport via diffusion (extracellular to periplasm)
   N-Acetyl-D-glucosamine(anhydrous)N-Acetylmuramic acid [extracellular space] => N-Acetyl-D-glucosamine(anhydrous)N-Acetylmuramic acid [periplasm]
   Genes: phoE [b0241] or ompF [b0929] or ompN [b1377] or ompC [b2215]

97. GlcNAc-anhMurNAc transport via diffusion (extracellular to periplasm)
   N-Acetyl-D-glucosamine(anhydrous)N-Acetylmuramic acid [periplasm] => N-Acetyl-D-glucosamine(anhydrous)N-Acetylmuramic acid [extracellular space]
   Genes: phoE [b0241] or ompF [b0929] or ompN [b1377] or ompC [b2215]

98. L-arabinose transport via diffusion (extracellular to periplasm)
   L-Arabinose [extracellular space] => L-Arabinose [periplasm]
   Genes: phoE [b0241] or ompF [b0929] or ompN [b1377] or ompC [b2215]

99. L-arabinose transport via diffusion (extracellular to periplasm)
   L-Arabinose [periplasm] => L-Arabinose [extracellular space]
   Genes: phoE [b0241] or ompF [b0929] or ompN [b1377] or ompC [b2215]

100. L-arginine transport via diffusion (extracellular to periplasm)
   L-Arginine [extracellular space] => L-Arginine [periplasm]
   Genes: phoE [b0241] or ompF [b0929] or ompN [b1377] or ompC [b2215]

101. L-arginine transport via diffusion (extracellular to periplasm)
   L-Arginine [periplasm] => L-Arginine [extracellular space]
   Genes: phoE [b0241] or ompF [b0929] or ompN [b1377] or ompC [b2215]

102. L-ascorbate transport via diffusion (extracellular to periplasm)
   L-Ascorbate [extracellular space] => L-Ascorbate [periplasm]
   Genes: phoE [b0241] or ompF [b0929] or ompN [b1377] or ompC [b2215]

103. L-ascorbate transport via diffusion (extracellular to periplasm)
   L-Ascorbate [periplasm] => L-Ascorbate [extracellular space]
   Genes: phoE [b0241] or ompF [b0929] or ompN [b1377] or ompC [b2215]

104. L-asparagine transport via diffusion (extracellular to periplasm)
   L-Asparagine [extracellular space] => L-Asparagine [periplasm]
   Genes: phoE [b0241] or ompF [b0929] or ompN [b1377] or ompC [b2215]

105. L-asparagine transport via diffusion (extracellular to periplasm)
   L-Asparagine [periplasm] => L-Asparagine [extracellular space]
   Genes: phoE [b0241] or ompF [b0929] or ompN [b1377] or ompC [b2215]

106. L-aspartate transport via diffusion (extracellular to periplasm)
   L-Aspartate [extracellular space] => L-Aspartate [periplasm]
   Genes: phoE [b0241] or ompF [b0929] or ompN [b1377] or ompC [b2215]

107. L-aspartate transport via diffusion (extracellular to periplasm)
   L-Aspartate [periplasm] => L-Aspartate [extracellular space]
   Genes: phoE [b0241] or ompF [b0929] or ompN [b1377] or ompC [b2215]

108. beta-alanine transport via diffusion (extracellular to periplasm)
   beta-Alanine [extracellular space] => beta-Alanine [periplasm]
   Genes: phoE [b0241] or ompF [b0929] or ompN [b1377] or ompC [b2215]

109. beta-alanine transport via diffusion (extracellular to periplasm)
   beta-Alanine [periplasm] => beta-Alanine [extracellular space]
   Genes: phoE [b0241] or ompF [b0929] or ompN [b1377] or ompC [b2215]

110. Biotin transport via diffusion (extracellular to periplasm)
   Biotin [extracellular space] => Biotin [periplasm]
   Genes: ompC [b2215] or ompN [b1377] or phoE [b0241] or ompF [b0929]

111. Biotin transport via diffusion (extracellular to periplasm)
   Biotin [periplasm] => Biotin [extracellular space]
   Genes: ompC [b2215] or ompN [b1377] or phoE [b0241] or ompF [b0929]

112. butanesulfonate transport via diffusion (extracellular to periplasm)
   butanesulfonate [extracellular space] => butanesulfonate [periplasm]
   Genes: phoE [b0241] or ompF [b0929] or ompN [b1377] or ompC [b2215]

113. butanesulfonate transport via diffusion (extracellular to periplasm)
   butanesulfonate [periplasm] => butanesulfonate [extracellular space]
   Genes: phoE [b0241] or ompF [b0929] or ompN [b1377] or ompC [b2215]

114. Butyrate transport via diffusion (extracellular to periplasm)
   Butyrate (n-C4:0) [extracellular space] => Butyrate (n-C4:0) [periplasm]
   Genes: phoE [b0241] or ompF [b0929] or ompN [b1377] or ompC [b2215]

115. Butyrate transport via diffusion (extracellular to periplasm)
   Butyrate (n-C4:0) [periplasm] => Butyrate (n-C4:0) [extracellular space]
   Genes: phoE [b0241] or ompF [b0929] or ompN [b1377] or ompC [b2215]

116. calcium (Ca+2) transport via diffusion (extracellular to periplasm), EC 3.6.3.8
   Calcium [extracellular space] => Calcium [periplasm]
   Genes: phoE [b0241] or ompF [b0929] or ompN [b1377] or ompC [b2215]

117. calcium (Ca+2) transport via diffusion (extracellular to periplasm), EC 3.6.3.8
   Calcium [periplasm] => Calcium [extracellular space]
   Genes: phoE [b0241] or ompF [b0929] or ompN [b1377] or ompC [b2215]

118. L-Cysteinylglycine transport via diffusion (extracellular to periplasm)
   Cys-Gly [extracellular space] => Cys-Gly [periplasm]
   Genes: phoE [b0241] or ompF [b0929] or ompN [b1377] or ompC [b2215]

119. L-Cysteinylglycine transport via diffusion (extracellular to periplasm)
   Cys-Gly [periplasm] => Cys-Gly [extracellular space]
   Genes: phoE [b0241] or ompF [b0929] or ompN [b1377] or ompC [b2215]

120. choline transport via diffusion (extracellular to periplasm)
   Choline [extracellular space] => Choline [periplasm]
   Genes: phoE [b0241] or ompF [b0929] or ompN [b1377] or ompC [b2215]

121. choline transport via diffusion (extracellular to periplasm)
   Choline [periplasm] => Choline [extracellular space]
   Genes: phoE [b0241] or ompF [b0929] or ompN [b1377] or ompC [b2215]

122. chitobiose transport via diffusion (extracellular to periplasm)
   N,N'-diacetylchitobiose [extracellular space] => N,N'-diacetylchitobiose [periplasm]
   Genes: ompC [b2215] or ompF [b0929] or ompN [b1377] or phoE [b0241]

123. chitobiose transport via diffusion (extracellular to periplasm)
   N,N'-diacetylchitobiose [periplasm] => N,N'-diacetylchitobiose [extracellular space]
   Genes: ompC [b2215] or ompF [b0929] or ompN [b1377] or phoE [b0241]

124. citrate transport via diffusion (extracellular to periplasm)
   Citrate [extracellular space] => Citrate [periplasm]
   Genes: phoE [b0241] or ompF [b0929] or ompN [b1377] or ompC [b2215]

125. citrate transport via diffusion (extracellular to periplasm)
   Citrate [periplasm] => Citrate [extracellular space]
   Genes: phoE [b0241] or ompF [b0929] or ompN [b1377] or ompC [b2215]

126. chloride (Cl-1) transport via diffusion (extracellular to periplasm)
   Chloride [extracellular space] => Chloride [periplasm]
   Genes: phoE [b0241] or ompF [b0929] or ompN [b1377] or ompC [b2215]

127. chloride (Cl-1) transport via diffusion (extracellular to periplasm)
   Chloride [periplasm] => Chloride [extracellular space]
   Genes: phoE [b0241] or ompF [b0929] or ompN [b1377] or ompC [b2215]

128. Chloramphenicol transport via diffusion (extracellular to periplasm)
   Chloramphenicol [extracellular space] => Chloramphenicol [periplasm]
   Genes: ompN [b1377] or ompC [b2215] or ompF [b0929] or phoE [b0241]

129. Chloramphenicol transport via diffusion (extracellular to periplasm)
   Chloramphenicol [periplasm] => Chloramphenicol [extracellular space]
   Genes: ompN [b1377] or ompC [b2215] or ompF [b0929] or phoE [b0241]

130. cobalt (Co+2) transport via diffusion (extracellular to periplasm)
   Co2+ [extracellular space] => Co2+ [periplasm]
   Genes: phoE [b0241] or ompF [b0929] or ompN [b1377] or ompC [b2215]

131. cobalt (Co+2) transport via diffusion (extracellular to periplasm)
   Co2+ [periplasm] => Co2+ [extracellular space]
   Genes: phoE [b0241] or ompF [b0929] or ompN [b1377] or ompC [b2215]

132. cytosine transport via diffusion (extracellular to periplasm)
   Cytosine [extracellular space] => Cytosine [periplasm]
   Genes: phoE [b0241] or ompF [b0929] or ompN [b1377] or ompC [b2215]

133. cytosine transport via diffusion (extracellular to periplasm)
   Cytosine [periplasm] => Cytosine [extracellular space]
   Genes: phoE [b0241] or ompF [b0929] or ompN [b1377] or ompC [b2215]

134. copper (Cu+2) transport via diffusion (extracellular to periplasm)
   Cu2+ [extracellular space] => Cu2+ [periplasm]
   Genes: ompC [b2215] or phoE [b0241] or ompF [b0929] or ompN [b1377]

135. copper (Cu+2) transport via diffusion (extracellular to periplasm)
   Cu2+ [periplasm] => Cu2+ [extracellular space]
   Genes: ompC [b2215] or phoE [b0241] or ompF [b0929] or ompN [b1377]

136. copper (Cu+1) transport via diffusion (extracellular to periplasm)
   Cu+ [extracellular space] => Cu+ [periplasm]
   Genes: phoE [b0241] or ompF [b0929] or ompN [b1377] or ompC [b2215]

137. copper (Cu+1) transport via diffusion (extracellular to periplasm)
   Cu+ [periplasm] => Cu+ [extracellular space]
   Genes: phoE [b0241] or ompF [b0929] or ompN [b1377] or ompC [b2215]

138. Cyanide transport via diffusion (extracellular to periplasm)
   Hydrogen cyanide [extracellular space] => Hydrogen cyanide [periplasm]
   Genes: phoE [b0241] or ompF [b0929] or ompN [b1377] or ompC [b2215]

139. Cyanide transport via diffusion (extracellular to periplasm)
   Hydrogen cyanide [periplasm] => Hydrogen cyanide [extracellular space]
   Genes: phoE [b0241] or ompF [b0929] or ompN [b1377] or ompC [b2215]

140. Cyanate transport via diffusion (extracellular to periplasm)
   Cyanate [extracellular space] => Cyanate [periplasm]
   Genes: phoE [b0241] or ompF [b0929] or ompN [b1377] or ompC [b2215]

141. Cyanate transport via diffusion (extracellular to periplasm)
   Cyanate [periplasm] => Cyanate [extracellular space]
   Genes: phoE [b0241] or ompF [b0929] or ompN [b1377] or ompC [b2215]

142. D-cysteine transport via diffusion (extracellular to periplasm)
   D-Cysteine [extracellular space] => D-Cysteine [periplasm]
   Genes: phoE [b0241] or ompF [b0929] or ompN [b1377] or ompC [b2215]

143. D-cysteine transport via diffusion (extracellular to periplasm)
   D-Cysteine [periplasm] => D-Cysteine [extracellular space]
   Genes: phoE [b0241] or ompF [b0929] or ompN [b1377] or ompC [b2215]

144. L-cysteine transport via diffusion (extracellular to periplasm)
   L-Cysteine [extracellular space] => L-Cysteine [periplasm]
   Genes: phoE [b0241] or ompF [b0929] or ompN [b1377] or ompC [b2215]

145. L-cysteine transport via diffusion (extracellular to periplasm)
   L-Cysteine [periplasm] => L-Cysteine [extracellular space]
   Genes: phoE [b0241] or ompF [b0929] or ompN [b1377] or ompC [b2215]

146. cytidine transport via diffusion (extracellular to periplasm)
   Cytidine [extracellular space] => Cytidine [periplasm]
   Genes: phoE [b0241] or ompF [b0929] or ompN [b1377] or ompC [b2215]

147. cytidine transport via diffusion (extracellular to periplasm)
   Cytidine [periplasm] => Cytidine [extracellular space]
   Genes: phoE [b0241] or ompF [b0929] or ompN [b1377] or ompC [b2215]

148. D-lactate transport via diffusion (extracellular to periplasm)
   D-Lactate [extracellular space] => D-Lactate [periplasm]
   Genes: phoE [b0241] or ompF [b0929] or ompN [b1377] or ompC [b2215]

149. D-lactate transport via diffusion (extracellular to periplasm)
   D-Lactate [periplasm] => D-Lactate [extracellular space]
   Genes: phoE [b0241] or ompF [b0929] or ompN [b1377] or ompC [b2215]

150. D-Alanine transport via diffusion (extracellular to periplasm)
   D-Alanine [extracellular space] => D-Alanine [periplasm]
   Genes: phoE [b0241] or ompF [b0929] or ompN [b1377] or ompC [b2215]

151. D-Alanine transport via diffusion (extracellular to periplasm)
   D-Alanine [periplasm] => D-Alanine [extracellular space]
   Genes: phoE [b0241] or ompF [b0929] or ompN [b1377] or ompC [b2215]

152. dAMP transport via diffusion (extracellular to periplasm)
   dAMP [extracellular space] => dAMP [periplasm]
   Genes: phoE [b0241] or ompF [b0929] or ompN [b1377] or ompC [b2215]

153. dAMP transport via diffusion (extracellular to periplasm)
   dAMP [periplasm] => dAMP [extracellular space]
   Genes: phoE [b0241] or ompF [b0929] or ompN [b1377] or ompC [b2215]

154. 1,5-Diaminopentane transport via diffusion (extracellular to periplasm)
   1,5-Diaminopentane [extracellular space] => 1,5-Diaminopentane [periplasm]
   Genes: phoE [b0241] or ompF [b0929] or ompN [b1377] or ompC [b2215]

155. 1,5-Diaminopentane transport via diffusion (extracellular to periplasm)
   1,5-Diaminopentane [periplasm] => 1,5-Diaminopentane [extracellular space]
   Genes: phoE [b0241] or ompF [b0929] or ompN [b1377] or ompC [b2215]

156. Decanoate transport via diffusion (extracellular to periplasm)
   Decanoate (n-C10:0) [extracellular space] => Decanoate (n-C10:0) [periplasm]
   Genes: phoE [b0241] or ompF [b0929] or ompN [b1377] or ompC [b2215]

157. Decanoate transport via diffusion (extracellular to periplasm)
   Decanoate (n-C10:0) [periplasm] => Decanoate (n-C10:0) [extracellular space]
   Genes: phoE [b0241] or ompF [b0929] or ompN [b1377] or ompC [b2215]

158. dCMP transport via diffusion (extracellular to periplasm)
   dCMP [extracellular space] => dCMP [periplasm]
   Genes: phoE [b0241] or ompF [b0929] or ompN [b1377] or ompC [b2215]

159. dCMP transport via diffusion (extracellular to periplasm)
   dCMP [periplasm] => dCMP [extracellular space]
   Genes: phoE [b0241] or ompF [b0929] or ompN [b1377] or ompC [b2215]

160. 2-dehydro-3-deoxy-D-gluconate transport via diffusion (extracellular to periplasm)
   2-Dehydro-3-deoxy-D-gluconate [extracellular space] => 2-Dehydro-3-deoxy-D-gluconate [periplasm]
   Genes: ompF [b0929] or ompN [b1377] or ompC [b2215] or phoE [b0241]

161. 2-dehydro-3-deoxy-D-gluconate transport via diffusion (extracellular to periplasm)
   2-Dehydro-3-deoxy-D-gluconate [periplasm] => 2-Dehydro-3-deoxy-D-gluconate [extracellular space]
   Genes: ompF [b0929] or ompN [b1377] or ompC [b2215] or phoE [b0241]

162. dGMP transport via diffusion (extracellular to periplasm)
   dGMP [extracellular space] => dGMP [periplasm]
   Genes: phoE [b0241] or ompF [b0929] or ompN [b1377] or ompC [b2215]

163. dGMP transport via diffusion (extracellular to periplasm)
   dGMP [periplasm] => dGMP [extracellular space]
   Genes: phoE [b0241] or ompF [b0929] or ompN [b1377] or ompC [b2215]

164. deoxyguanosine transport via diffusion (extracellular to periplasm)
   Deoxyguanosine [extracellular space] => Deoxyguanosine [periplasm]
   Genes: phoE [b0241] or ompF [b0929] or ompN [b1377] or ompC [b2215]

165. deoxyguanosine transport via diffusion (extracellular to periplasm)
   Deoxyguanosine [periplasm] => Deoxyguanosine [extracellular space]
   Genes: phoE [b0241] or ompF [b0929] or ompN [b1377] or ompC [b2215]

166. Dihydroxyacetone transport via diffusion (extracellular to periplasm)
   Dihydroxyacetone [extracellular space] => Dihydroxyacetone [periplasm]
   Genes: phoE [b0241] or ompF [b0929] or ompN [b1377] or ompC [b2215]

167. Dihydroxyacetone transport via diffusion (extracellular to periplasm)
   Dihydroxyacetone [periplasm] => Dihydroxyacetone [extracellular space]
   Genes: phoE [b0241] or ompF [b0929] or ompN [b1377] or ompC [b2215]